De Novo Triacylglycerol Biosynthesis TG(16:0/18:3(6Z,9Z,12Z)/20:0) (SMP0085810, PW086829)

Organism: Caenorhabditis elegans
Category: Metabolic

Summary:
A triglyceride (TG, triacylglycerol, TAG, or triacylglyceride) is an ester derived from glycerol and three fatty acids. Triglycerides are the main constituents of body fat in humans and other animals, as well as vegetable fat (Wikipedia). De novo biosynthesis of triglycerides is also known as the phosphatidic acid pathway. All membrane-localized enzymes are coloured dark green in the image. First, dihydroxyacetone phosphate (or glycerone phosphate) from glycolysis is used by the cytoplasmic enzyme glycerol-3-phosphate dehydrogenase [NAD(+)] to synthesize sn-glycerol 3-phosphate. Second, the mitochondrial outer membrane enzyme glycerol-3-phosphate acyltransferase esterifies an acyl-group to the sn-1 position of sn-glycerol 3-phosphate to form 1-acyl-sn-glycerol 3-phosphate (lysophosphatidic acid or LPA). The next three steps are localized to the endoplasmic reticulum membrane. The enzyme 1-acyl-sn-glycerol-3-phosphate acyltransferase converts LPA into phosphatidic acid (1,2-diacyl-sn-glycerol 3-phosphate) by esterifying an acyl-group to the sn-2 position of the glycerol backbone. Next, phosphatidate phosphatase catalyzes the conversion of phosphatidic acid into diacylglycerol. Last, the enzyme diacylglycerol O-acyltransferase synthesizes triacylglycerol from diacylglycerol and a fatty acyl-CoA.

Reactions:
1. NADH + Dihydroxyacetone phosphate + Hydrogen Ion => NAD + Glycerol 3-phosphate; catalyst: Glycerol-3-phosphate dehydrogenase [NAD(+)], cytoplasmic (gpdh-2)
2. Palmityl-CoA + Glycerol 3-phosphate => Coenzyme A + LPA(16:0/0:0); catalyst: Probable glycerol-3-phosphate acyltransferase, mitochondrial (acl-6)
3. Transport: LPA(16:0/0:0) [Mitochondrial Outer Membrane] => LPA(16:0/0:0) [Endoplasmic Reticulum Membrane]
4. LPA(16:0/0:0) + gamma-Linolenoyl-CoA => Coenzyme A + PA(16:0/18:3(6Z,9Z,12Z)); catalyst: Putative 1-acyl-sn-glycerol-3-phosphate acyltransferase acl-1 (acl-1)
5. PA(16:0/18:3(6Z,9Z,12Z)) + Water => DG(16:0/18:3(6Z,9Z,12Z)/0:0) + Phosphate; catalyst: LiPIN (Mammalian lipodystrophy associated) homolog (lpin-1)
6. Eicosanoyl-CoA + DG(16:0/18:3(6Z,9Z,12Z)/0:0) => Coenzyme A + TG(16:0/18:3(6Z,9Z,12Z)/20:0); catalyst: O-acyltransferase (mboa-2)

Linked pathways:
Glycolysis via Dihydroxyacetone phosphate

Proteins:
Probable glycerol-3-phosphate dehydrogenase 2 (gpdh-2, P34517); O-acyltransferase (mboa-2, Q9NCE1); LiPIN (Mammalian lipodystrophy associated) homolog (lpin-1, Q9XXT5); Putative 1-acyl-sn-glycerol-3-phosphate acyltransferase acl-1 (acl-1, Q93841); Probable glycerol-3-phosphate acyltransferase, mitochondrial (acl-6, Q22949)

Metabolites:
Coenzyme A; DG(16:0/18:3(6Z,9Z,12Z)/0:0); Dihydroxyacetone phosphate; Eicosanoyl-CoA; Glycerol 3-phosphate; Hydrogen Ion; LPA(16:0/0:0); NAD; NADH; PA(16:0/18:3(6Z,9Z,12Z)); Palmityl-CoA; Phosphate; TG(16:0/18:3(6Z,9Z,12Z)/20:0); Water; gamma-Linolenoyl-CoA